Pathway: Carbon metabolism - Prevotella denticola
KEGG pathway pdn01200
Organism: Prevotella denticola (Prokaryotes > Bacteria > Bacteroidota > Prevotella)
Genes are placed on KEGG's reference pathway by orthology. The organism may not use every step.
Class: Pathway map

[Citrate cycle, second carbon oxidation, 2-oxoglutarate => oxaloacetate (module M00011, complete in this genome)]
(1) 2-Oxoglutarate + Enzyme N6-(lipoyl)lysine => [Dihydrolipoyllysine-residue succinyltransferase] S-succinyldihydrolipoyllysine. Reaction R00621 then R03316 or R01700. No gene is listed for this step.
(2) [Dihydrolipoyllysine-residue succinyltransferase] S-succinyldihydrolipoyllysine => Succinyl-CoA + Enzyme N6-(dihydrolipoyl)lysine. Reaction R02570. No gene is listed for this step.
(3) Enzyme N6-(dihydrolipoyl)lysine => Enzyme N6-(lipoyl)lysine. Enzyme N6-(dihydrolipoyl)lysine + NAD+ <=> Enzyme N6-(lipoyl)lysine + NADH + H+ (R07618, EC 1.8.1.4). Catalysed by dihydrolipoyl dehydrogenase: lpdA (HMPREF9137_2189).
  Alternative to steps 1-2: 2-Oxoglutarate <=> Succinyl-CoA. 2 Reduced ferredoxin + Succinyl-CoA + CO2 + 2 H+ <=> 2 Oxidized ferredoxin + 2-Oxoglutarate + CoA (R01197, EC 1.2.7.11, 1.2.7.3). Catalysed by 2-oxoglutarate/2-oxoacid ferredoxin oxidoreductase subunit alpha: HMPREF9137_0543, HMPREF9137_1430; 2-oxoglutarate/2-oxoacid ferredoxin oxidoreductase subunit beta: HMPREF9137_0542, HMPREF9137_1431; 2-oxoglutarate ferredoxin oxidoreductase subunit delta: HMPREF9137_1429; 2-oxoglutarate ferredoxin oxidoreductase subunit gamma: HMPREF9137_1432.
(4) Succinyl-CoA <=> Succinate. ATP + Succinate + CoA <=> ADP + Orthophosphate + Succinyl-CoA (R00405, EC 6.2.1.5). Catalysed by succinyl-CoA synthetase alpha subunit: sucD (HMPREF9137_1090); succinyl-CoA synthetase beta subunit: sucC (HMPREF9137_1091).
(5) Succinate <=> Fumarate. Quinone + Succinate <=> Hydroquinone + Fumarate (R02164, EC 1.3.5.1). Catalysed by succinate dehydrogenase flavoprotein subunit: sdhA (HMPREF9137_0600); succinate dehydrogenase iron-sulfur subunit: HMPREF9137_0601; succinate dehydrogenase cytochrome b subunit: sdhC (HMPREF9137_0599).
(6) Fumarate <=> (S)-Malate. (S)-Malate <=> Fumarate + H2O (R01082, EC 4.2.1.2). Catalysed by fumarate hydratase, class I: HMPREF9137_2215.
(7) (S)-Malate <=> Oxaloacetate. (S)-Malate + NAD+ <=> Oxaloacetate + NADH + H+ (R00342, EC 1.1.1.37). Catalysed by malate dehydrogenase: HMPREF9137_0880.

[Glycine cleavage system (module M00621, complete in this genome)]
(1) Glycine + Lipoylprotein <=> [Protein]-S8-aminomethyldihydrolipoyllysine + CO2 (R03425, EC 1.4.4.2). Catalysed by glycine cleavage system P protein (glycine dehydrogenase) subunit 1: HMPREF9137_2191; glycine cleavage system P protein (glycine dehydrogenase) subunit 2: HMPREF9137_2190.
(2) [Protein]-S8-aminomethyldihydrolipoyllysine + Tetrahydrofolate <=> Dihydrolipoylprotein + 5,10-Methylenetetrahydrofolate + Ammonia (R04125, EC 2.1.2.10). Catalysed by glycine cleavage system T protein (aminomethyltransferase): gcvT (HMPREF9137_2193).
(3) Dihydrolipoylprotein => Lipoylprotein. Dihydrolipoylprotein + NAD+ <=> Lipoylprotein + NADH + H+ (R03815, EC 1.8.1.4). Catalysed by dihydrolipoyl dehydrogenase: lpdA.
(4) From the substrate of step 2: Glycine + Tetrahydrofolate => Ammonia + 5,10-Methylenetetrahydrofolate. Glycine + Tetrahydrofolate + NAD+ <=> 5,10-Methylenetetrahydrofolate + Ammonia + CO2 + NADH + H+ (R01221, EC 1.4.1.27). Catalysed by glycine cleavage system P protein (glycine dehydrogenase) subunit 1: HMPREF9137_2191; glycine cleavage system P protein (glycine dehydrogenase) subunit 2: HMPREF9137_2190; dihydrolipoyl dehydrogenase: lpdA; glycine cleavage system T protein (aminomethyltransferase): gcvT; glycine cleavage system H protein: gcvH (HMPREF9137_2192).

[Pyruvate oxidation, pyruvate => acetyl-CoA (module M00307, complete in this genome)]
(1) Pyruvate + Thiamin diphosphate => 2-(alpha-Hydroxyethyl)thiamine diphosphate. Reaction R00014. No gene is listed for this step.
(2) 2-(alpha-Hydroxyethyl)thiamine diphosphate + Enzyme N6-(lipoyl)lysine => [Dihydrolipoyllysine-residue acetyltransferase] S-acetyldihydrolipoyllysine + Thiamin diphosphate. Reaction R03270. No gene is listed for this step.
(3) [Dihydrolipoyllysine-residue acetyltransferase] S-acetyldihydrolipoyllysine => Acetyl-CoA + Enzyme N6-(dihydrolipoyl)lysine. Reaction R02569. No gene is listed for this step.
  Alternative to steps 1-3: Pyruvate => Acetyl-CoA. Pyruvate + CoA + NAD+ <=> Acetyl-CoA + CO2 + NADH + H+ (R00209, EC 1.2.1.104). Catalysed by dihydrolipoyl dehydrogenase: lpdA. Alternatively: 2 Reduced ferredoxin + Acetyl-CoA + CO2 + 2 H+ <=> 2 Oxidized ferredoxin + Pyruvate + CoA (R01196, EC 1.2.7.1, 1.2.7.11). Catalysed by 2-oxoglutarate/2-oxoacid ferredoxin oxidoreductase subunit alpha: HMPREF9137_0543, HMPREF9137_1430; 2-oxoglutarate/2-oxoacid ferredoxin oxidoreductase subunit beta: HMPREF9137_0542, HMPREF9137_1431; pyruvate-ferredoxin/flavodoxin oxidoreductase: nifJ (HMPREF9137_1524). Alternatively: Pyruvate + CoA + Oxidized flavodoxin <=> Acetyl-CoA + CO2 + Reduced flavodoxin (R10866, EC 1.2.8.1). Catalysed by pyruvate-ferredoxin/flavodoxin oxidoreductase: nifJ.
(4) Enzyme N6-(dihydrolipoyl)lysine => Enzyme N6-(lipoyl)lysine. Reaction R07618 (lpdA), as in step 3 of module M00011.

[Cysteine biosynthesis, serine => cysteine (module M00021, complete in this genome)]
(1) L-Serine => O-Acetyl-L-serine. L-Serine + Acetyl-CoA <=> O-Acetyl-L-serine + CoA (R00586, EC 2.3.1.30). Catalysed by serine O-acetyltransferase: HMPREF9137_1236.
(2) O-Acetyl-L-serine + Hydrogen sulfide => L-Cysteine. O-Acetyl-L-serine + Hydrogen sulfide <=> L-Cysteine + Acetate (R00897, EC 2.5.1.47). Catalysed by cysteine synthase: cysK (HMPREF9137_0236).

[Phosphate acetyltransferase-acetate kinase pathway, acetyl-CoA => acetate (module M00579, complete in this genome)]
(1) Acetyl-CoA <=> Acetyl phosphate. Acetyl-CoA + Orthophosphate <=> CoA + Acetyl phosphate (R00230, EC 2.3.1.8). Catalysed by phosphate acetyltransferase: pta (HMPREF9137_0318).
(2) Acetyl phosphate <=> Acetate. ATP + Acetate <=> ADP + Acetyl phosphate (R00315, EC 2.7.2.1). Catalysed by acetate kinase: ackA (HMPREF9137_0319).

[CAM (Crassulacean acid metabolism), light (module M00169, complete in this genome)]
(1) (S)-Malate <=> Pyruvate + CO2. (S)-Malate + NADP+ <=> Pyruvate + CO2 + NADPH + H+ (R00216, EC 1.1.1.40). Catalysed by malate dehydrogenase (oxaloacetate-decarboxylating)(NADP+): HMPREF9137_0167.
(2) Pyruvate => Phosphoenolpyruvate. ATP + Pyruvate + Orthophosphate <=> AMP + Phosphoenolpyruvate + Diphosphate (R00206, EC 2.7.9.1). Catalysed by pyruvate, orthophosphate dikinase: ppdK (HMPREF9137_2300).

[Glycolysis (Embden-Meyerhof pathway), glucose => pyruvate (module M00001, partly present)]
(1) alpha-D-Glucose => alpha-D-Glucose 6-phosphate. ATP + alpha-D-Glucose <=> ADP + alpha-D-Glucose 6-phosphate (R01786, EC 2.7.1.2). Catalysed by glucokinase: HMPREF9137_1347.
(2) alpha-D-Glucose 6-phosphate <=> D-Fructose 6-phosphate (R13199, EC 5.3.1.9). Catalysed by glucose-6-phosphate isomerase: pgi (HMPREF9137_1698).
(3) D-Fructose 6-phosphate => D-Fructose 1,6-bisphosphate. ATP + D-Fructose 6-phosphate <=> ADP + D-Fructose 1,6-bisphosphate (R00756, EC 2.7.1.11). Catalysed by 6-phosphofructokinase 1: pfkA (HMPREF9137_1011).
(4) D-Fructose 1,6-bisphosphate <=> Glycerone phosphate + D-Glyceraldehyde 3-phosphate (R01068, EC 4.1.2.13). Catalysed by fructose-bisphosphate aldolase, class II: fba (HMPREF9137_0052).
(5) Glycerone phosphate <=> D-Glyceraldehyde 3-phosphate. Reaction R01015. No gene is listed for this step.
(6) D-Glyceraldehyde 3-phosphate <=> 3-Phospho-D-glyceroyl phosphate. D-Glyceraldehyde 3-phosphate + Orthophosphate + NAD+ <=> 3-Phospho-D-glyceroyl phosphate + NADH + H+ (R01061, EC 1.2.1.12). Catalysed by glyceraldehyde 3-phosphate dehydrogenase (phosphorylating): gap (HMPREF9137_1475).
(7) 3-Phospho-D-glyceroyl phosphate <=> 3-Phospho-D-glycerate. ATP + 3-Phospho-D-glycerate <=> ADP + 3-Phospho-D-glyceroyl phosphate (R01512, EC 2.7.2.3). Catalysed by phosphoglycerate kinase: pgk (HMPREF9137_2344).
(8) 3-Phospho-D-glycerate <=> 2-Phospho-D-glycerate. 2-Phospho-D-glycerate <=> 3-Phospho-D-glycerate (R01518, EC 5.4.2.12). Catalysed by 2,3-bisphosphoglycerate-independent phosphoglycerate mutase: gpmI (HMPREF9137_0769).
(9) 2-Phospho-D-glycerate <=> Phosphoenolpyruvate. 2-Phospho-D-glycerate <=> Phosphoenolpyruvate + H2O (R00658, EC 4.2.1.11). Catalysed by enolase 1/2/3: eno (HMPREF9137_1277).
(10) Phosphoenolpyruvate => Pyruvate. ATP + Pyruvate <=> ADP + Phosphoenolpyruvate (R00200, EC 2.7.1.40). Catalysed by pyruvate kinase: pyk (HMPREF9137_0096).

[Reductive pentose phosphate cycle (Calvin cycle) (module M00165, partly present)]
(1) CO2 + D-Ribulose 1,5-bisphosphate => 3-Phospho-D-glycerate. Reaction R00024. No gene is listed for this step.
(2) 3-Phospho-D-glycerate <=> 3-Phospho-D-glyceroyl phosphate. Reaction R01512 (pgk), as in step 7 of module M00001.
(3) 3-Phospho-D-glyceroyl phosphate <=> D-Glyceraldehyde 3-phosphate. Reaction R01061 (gap), as in step 6 of module M00001.
(4) D-Glyceraldehyde 3-phosphate <=> Glycerone phosphate. Reaction R01015. No gene is listed for this step.
(5) D-Glyceraldehyde 3-phosphate + Glycerone phosphate <=> D-Fructose 1,6-bisphosphate. Reaction R01068 (fba), as in step 4 of module M00001.
(6) D-Fructose 1,6-bisphosphate => D-Fructose 6-phosphate. Reaction R00762. No gene is listed for this step.
(7) D-Fructose 6-phosphate + D-Glyceraldehyde 3-phosphate <=> D-Erythrose 4-phosphate + D-Xylulose 5-phosphate (R01067, EC 2.2.1.1). Catalysed by transketolase: HMPREF9137_1888.
(8) D-Erythrose 4-phosphate + Glycerone phosphate => Sedoheptulose 1,7-bisphosphate. Sedoheptulose 1,7-bisphosphate <=> Glycerone phosphate + D-Erythrose 4-phosphate (R01829, EC 4.1.2.13). Catalysed by fructose-bisphosphate aldolase, class II: fba.
(9) From the product of step 7: D-Erythrose 4-phosphate + D-Fructose 6-phosphate <=> Sedoheptulose 7-phosphate + D-Glyceraldehyde 3-phosphate. Reaction R08575. No gene is listed for this step.
(10) From the product of step 8: Sedoheptulose 1,7-bisphosphate => Sedoheptulose 7-phosphate. Reaction R01845. No gene is listed for this step.
(11) Sedoheptulose 7-phosphate + D-Glyceraldehyde 3-phosphate <=> D-Ribose 5-phosphate + D-Xylulose 5-phosphate (R01641, EC 2.2.1.1). Catalysed by transketolase: HMPREF9137_1888.
(12) D-Ribose 5-phosphate <=> D-Ribulose 5-phosphate (R01056, EC 5.3.1.6). Catalysed by ribose 5-phosphate isomerase B: HMPREF9137_1889.
(13) From the product of step 11: D-Xylulose 5-phosphate <=> D-Ribulose 5-phosphate. D-Ribulose 5-phosphate <=> D-Xylulose 5-phosphate (R01529, EC 5.1.3.1). Catalysed by ribulose-phosphate 3-epimerase: rpe (HMPREF9137_1184).
(14) D-Ribulose 5-phosphate => D-Ribulose 1,5-bisphosphate. Reaction R01523. No gene is listed for this step.

[Serine biosynthesis, glycerate-3P => serine (module M00020, partly present)]
(1) 3-Phospho-D-glycerate => 3-Phosphonooxypyruvate. 3-Phospho-D-glycerate + NAD+ <=> 3-Phosphonooxypyruvate + NADH + H+ (R01513, EC 1.1.1.95). Catalysed by D-3-phosphoglycerate dehydrogenase / 2-oxoglutarate reductase: pdxB (HMPREF9137_2469).
(2) 3-Phosphonooxypyruvate => O-Phospho-L-serine. O-Phospho-L-serine + 2-Oxoglutarate <=> 3-Phosphonooxypyruvate + L-Glutamate (R04173, EC 2.6.1.52). Catalysed by phosphoserine aminotransferase: HMPREF9137_2470.
(3) O-Phospho-L-serine => L-Serine. Reaction R00582. No gene is listed for this step.

[Further reactions]
  Pyruvate => Oxaloacetate. ATP + Pyruvate + HCO3- <=> ADP + Orthophosphate + Oxaloacetate (R00344, EC 6.4.1.1). Catalysed by pyruvate carboxylase subunit B: HMPREF9137_2105.
  Glycine => L-Serine. 5,10-Methylenetetrahydrofolate + Glycine + H2O <=> Tetrahydrofolate + L-Serine (R00945, EC 2.1.2.1). Catalysed by glycine hydroxymethyltransferase: glyA (HMPREF9137_1533).
  Hydroxypyruvate => D-Glycerate. D-Glycerate + NAD+ <=> Hydroxypyruvate + NADH + H+ (R01388, EC 1.1.1.29). Catalysed by glycerate dehydrogenase: pdxB (HMPREF9137_1962).
  D-Glucono-1,5-lactone 6-phosphate => 6-Phospho-D-gluconate. D-Glucono-1,5-lactone 6-phosphate + H2O <=> 6-Phospho-D-gluconate (R02035, EC 3.1.1.31). Catalysed by 6-phosphogluconolactonase: HMPREF9137_0660.
  Acetate => Acetyl-CoA. ATP + Acetate + CoA <=> AMP + Diphosphate + Acetyl-CoA (R00235, EC 6.2.1.1). Catalysed by acetyl-CoA synthetase: HMPREF9137_0471.
  Formate + Tetrahydrofolate => 10-Formyltetrahydrofolate. Tetrahydrofolate + Formate + ATP <=> ADP + Orthophosphate + 10-Formyltetrahydrofolate (R00943, EC 6.3.4.3). Catalysed by formate--tetrahydrofolate ligase: fhs (HMPREF9137_1279).
  10-Formyltetrahydrofolate => 5,10-Methenyltetrahydrofolate. 5,10-Methenyltetrahydrofolate + H2O <=> 10-Formyltetrahydrofolate + H+ (R01655, EC 3.5.4.9). Catalysed by methylenetetrahydrofolate dehydrogenase (NADP+) / methenyltetrahydrofolate cyclohydrolase: folD (HMPREF9137_1427).
  5,10-Methenyltetrahydrofolate => 5,10-Methylenetetrahydrofolate. 5,10-Methylenetetrahydrofolate + NADP+ <=> 5,10-Methenyltetrahydrofolate + NADPH (R01220, EC 1.5.1.5). Catalysed by methylenetetrahydrofolate dehydrogenase (NADP+) / methenyltetrahydrofolate cyclohydrolase: folD.
  Oxaloacetate => Phosphoenolpyruvate. ATP + Oxaloacetate <=> ADP + Phosphoenolpyruvate + CO2 (R00341, EC 4.1.1.49). Catalysed by phosphoenolpyruvate carboxykinase (ATP): pckA (HMPREF9137_0477).
  D-Ribose 5-phosphate <=> 5-Phospho-alpha-D-ribose 1-diphosphate. ATP + D-Ribose 5-phosphate <=> AMP + 5-Phospho-alpha-D-ribose 1-diphosphate (R01049, EC 2.7.6.1). Catalysed by ribose-phosphate pyrophosphokinase: prs (HMPREF9137_1230).
  2-Oxoglutarate => Succinyl-CoA. 2-Oxoglutarate + CoA + NAD+ <=> Succinyl-CoA + CO2 + NADH + H+ (R08549, EC 1.2.1.105). Catalysed by dihydrolipoyl dehydrogenase: lpdA.
  alpha-D-Glucose 6-phosphate <=> beta-D-Fructose 6-phosphate (R02740, EC 5.3.1.9). Catalysed by glucose-6-phosphate isomerase: pgi.
  L-Serine => Ammonia + Pyruvate. L-Serine <=> Pyruvate + Ammonia (R00220, EC 4.3.1.17). Catalysed by L-serine dehydratase: HMPREF9137_1128.

[Modules complete in this genome]
  Cysteine biosynthesis, serine => cysteine (M00021)
  Citrate cycle, second carbon oxidation, 2-oxoglutarate => oxaloacetate (M00011)
  PRPP biosynthesis, ribose-5P => PRPP (M00005)
  Glycine cleavage system (M00621)
  Phosphate acetyltransferase-acetate kinase pathway, acetyl-CoA => acetate (M00579)
  Pyruvate oxidation, pyruvate => acetyl-CoA (M00307)
  CAM (Crassulacean acid metabolism), light (M00169)
